Nitrotoluene degradation - Curtobacterium sp. YC1
KEGG pathway cuy00633
Organism: Curtobacterium sp. YC1 (Prokaryotes > Bacteria > Actinomycetota > Curtobacterium)
Projected from a reference pathway through KEGG orthologs, so not all of it need apply to this organism.
Only part of this genome's gene assignments is listed here.
Class: Metabolism > Xenobiotics biodegradation and metabolism

[Reactions]
Trinitrotoluene => 4-Hydroxylamino-2,6-dinitrotoluene. Trinitrotoluene + 2 NADPH + 2 H+ <=> 4-Hydroxylamino-2,6-dinitrotoluene + 2 NADP+ + H2O (R08014, EC 1.-.-.-). Catalysed by N-ethylmaleimide reductase: I8920_12060.
Trinitrotoluene => 4-Hydroxylamino-2,6-dinitrotoluene. Trinitrotoluene + 2 NADH + 2 H+ <=> 4-Hydroxylamino-2,6-dinitrotoluene + 2 NAD+ + H2O (R08017, EC 1.-.-.-). Catalysed by N-ethylmaleimide reductase: I8920_12060.
Trinitrotoluene => 2-Hydroxylamino-4,6-dinitrotoluene. Trinitrotoluene + 2 NADH + 2 H+ <=> 2-Hydroxylamino-4,6-dinitrotoluene + 2 NAD+ + H2O (R08042, EC 1.-.-.-). Catalysed by N-ethylmaleimide reductase: I8920_12060.
